251226_iABA974_updated_ETC (AzizBenA/iABA974_SoF1_GEM): Pyruvate metabolism
Organism: an organism or community that the file does not name
13 reactions and 22 genes.
The model file names no subsystems; reactions are grouped by the subsystem or pathway that their identifiers have in BiGG, VMH, KEGG or MetaCyc, so a group may be only a fragment of its pathway.

reaction | equation | compartment | EC | gene rule | PMID
AADb | Acetate + ATP + H+ <=> Diphosphate + Acetyl adenylate | cytosol | - | AAFOLC_07520 | -
AADa | CoA + Acetyl adenylate <=> Acetyl-CoA + AMP + H+ | cytosol | - | AAFOLC_07520 | -
Phosphotransacetylase | Acetyl-CoA + Phosphate <=> Acetyl phosphate + CoA | cytosol | 2.3.1.8 | AAFOLC_09275 or AAFOLC_15500 | -
Acetate kinase | Acetate + ATP <=> Acetyl phosphate + ADP | cytosol | 2.7.2.1, 2.7.2.15 | AAFOLC_10190 or AAFOLC_15495 | -
2-alpha-Hydroxyethylthiamine diphosphate lipoamide | Hydroxy ethyl Thiamin diphosphate + Lipoamide <=> S-Acetyldihydrolipoamide + Thiamine diphosphate | cytosol | - | AAFOLC_02020 or AAFOLC_17610 | -
Acetyl-CoA synthetase | Acetate + ATP + CoA => Acetyl-CoA + AMP + Diphosphate | cytosol | 6.2.1.1 | AAFOLC_07520 or AAFOLC_16260 or AAFOLC_16545 | -
Aldose reductase (acetol) | Acetol cytosol + H+ + NADPH => (S)-Propane-1,2-diol + NADP+ | cytosol | - | AAFOLC_06955 | -
D-lactate dehydrogenase | D-Lactate + NAD+ <=> H+ + NADH + Pyruvate | cytosol | 1.1.1.28 | AAFOLC_01865 or AAFOLC_05560 | -
Pyruvate flavodoxin oxidoreductase | CoA + Flavodoxin (oxidized) - obsolete + H+ + Pyruvate => Acetyl-CoA + CO2 + Flavodoxin (reduced) - obsolete | cytosol | 1.2.7.-, 1.2.7.1 | AAFOLC_09730 | -
Sodium transport out via ABC system | ATP [cytosol] + H2O [cytosol] + Sodium [cytosol] => ADP [cytosol] + H+ [cytosol] + Sodium [extracellular space] + Phosphate [cytosol] | several | 3.6.3.15, 3.6.3.7 | AAFOLC_17270 | -
Oxaloacetate decarboxylase | H+ + Oxaloacetate => CO2 + Pyruvate | cytosol | 1.1.1.38, 1.1.1.40, 4.1.1.3 | AAFOLC_11015 | -
Alcohol dehydrogenase  reverse rxn  acetaldehyde   ethanol | Acetaldehyde + H+ + NADH <=> Ethanol + NAD+ | cytosol | 1.1.1.1, 1.1.1.71 | AAFOLC_00815 or AAFOLC_04685 or AAFOLC_10300 or AAFOLC_19765 | -
Alcohol dehydrogenase (ethanol) | Ethanol + NAD+ <=> Acetaldehyde + H+ + NADH | cytosol | 1.1.1.1, 1.1.1.71 | AAFOLC_10300 or AAFOLC_11865 or AAFOLC_19960 or AAFOLC_20975 | -